One subsystem of Path2Models BMID000000141570, a genome-scale metabolic model of Methylobacterium nodulans (strain ORS2060 / LMG 21967): 5 reactions and 9 genes.
The model assigns no subsystems; reactions are grouped by the KEGG pathway of their KEGG reaction, so a group may be only a fragment of its pathway. Arrows are two-way because the pipeline did not curate directions.

1. Glutathione: 15-HPETE oxidoreductase, EC 1.11.1.9
   15(S)-HPETE(1-) + 2 glutathione <-> glutathione disulfide(2-) + H2O + 15(S)-HETE(1-)  (intracellular)
   Genes: Mnod_1782 or Mnod_5332

2. Glutathione: 5-HPETE oxidoreductase, EC 1.11.1.9
   2 glutathione + 5(S)-HPTE <-> glutathione disulfide(2-) + H2O + 5-hydroxy-6E,8Z,11Z,14Z-icosatetraenoate  (intracellular)
   Genes: Mnod_1782 or Mnod_5332

3. reduced acceptor:prostaglandin G2 oxidoreductase, EC 1.14.99.1
   H2O + prostaglandin H2(1-) + an oxidized electron acceptor <-> AH2 + PGG2  (intracellular)
   Genes: Mnod_6498

4. Arachidonate:oxygen oxidoreductase, EC 1.14.99.1, 5.3.99.2
   arachidonate + 2 dioxygen <-> PGG2  (intracellular)
   Genes: Mnod_6498

5. (5-Glutamyl)-peptide:amino-acid 5-glutamyltransferase, EC 2.3.2.2
   H(+) + an L-amino acid + leukotriene C4 <-> 5-L-glutamyl amino acid + leukotriene D4  (intracellular)
   Genes: Mnod_1832 or Mnod_3710 or Mnod_4485 or MetaCyc_GCZK_1846_MONOMER or MetaCyc_GCZK_3745_MONOMER or MetaCyc_GCZK_4530_MONOMER

Genes: Mnod_1782, Mnod_5332, Mnod_6498, Mnod_1832, Mnod_3710, Mnod_4485, MetaCyc_GCZK_1846_MONOMER, MetaCyc_GCZK_3745_MONOMER, MetaCyc_GCZK_4530_MONOMER

Subsystem: Arachidonic acid metabolism